One subsystem of output (mishakula-group/BioEMMA_article), a genome-scale metabolic model of an organism or community that the file does not name: 7 reactions and 5 genes.

1. L-Glutamate 5-semialdehyde:NAD+ oxidoreductase, EC 1.2.1.88
   H2O + NAD + L-Glutamate5-semialdehyde -> 2 H+ + NADH + L-Glutamate  (cytosol)
   Genes: BJKHBEAE_02964 or BJKHBEAE_03393 or BJKHBEAE_03611 or BJKHBEAE_03969 or BJKHBEAE_04169

2. L-glutamate 5-semialdehyde dehydratase (spontaneous)
   L-Glutamate5-semialdehyde -> H2O + H+ + 1-Pyrroline-5-carboxylate  (cytosol)

3. (S)-1-pyrroline-5-carboxylate:NAD+ oxidoreductase, EC 1.2.1.88
   2 H2O + NAD + 1-Pyrroline-5-carboxylate -> H+ + NADH + L-Glutamate  (cytosol)
   Genes: BJKHBEAE_02964 or BJKHBEAE_03393 or BJKHBEAE_03611 or BJKHBEAE_03969 or BJKHBEAE_04169

4. (S)-1-pyrroline-5-carboxylate:NADP+ oxidoreductase, EC 1.2.1.88
   2 H2O + NADP + 1-Pyrroline-5-carboxylate -> H+ + NADPH + L-Glutamate  (cytosol)
   Genes: BJKHBEAE_02964 or BJKHBEAE_03393 or BJKHBEAE_03611 or BJKHBEAE_03969 or BJKHBEAE_04169

5. L-1-Pyrroline-3-hydroxy-5-carboxylate:NAD+ oxidoreductase, EC 1.2.1.88
   2 H2O + NAD + 3-Hydroxy-L-1-pyrroline-5-carboxylate <-> H+ + NADH + 4-Hydroxy-L-glutamate  (cytosol)
   Genes: BJKHBEAE_02964 or BJKHBEAE_03393 or BJKHBEAE_03611 or BJKHBEAE_03969 or BJKHBEAE_04169

6. L-1-Pyrroline-3-hydroxy-5-carboxylate:NADP+ oxidoreductase, EC 1.2.1.88
   2 H2O + NADP + 3-Hydroxy-L-1-pyrroline-5-carboxylate <-> H+ + NADPH + 4-Hydroxy-L-glutamate  (cytosol)
   Genes: BJKHBEAE_02964 or BJKHBEAE_03393 or BJKHBEAE_03611 or BJKHBEAE_03969 or BJKHBEAE_04169

7. L-erythro-4-Hydroxyglutamate:NAD+ oxidoreductase, EC 1.2.1.88
   2 H+ + NADH + 4-Hydroxy-L-glutamate <-> H2O + NAD + L-4-Hydroxyglutamatesemialdehyde  (cytosol)
   Genes: BJKHBEAE_02964 or BJKHBEAE_03393 or BJKHBEAE_03611 or BJKHBEAE_03969 or BJKHBEAE_04169

Subsystem: ethylene biosynthesis II (microbes)